Proline, 4-hydroxyproline uptake and utilization in Vibrio cholerae O1 biovar El Tor str. N16961
Subsystem of Vibrio_cholerae_O1_biovar_eltor_str._N16961_SEED_model (yw595/SEED), a genome-scale metabolic model of Vibrio cholerae O1 biovar El Tor str. N16961. It holds 3 reactions and 1 gene.

1. L-Glutamate 5-semialdehyde:NAD+ oxidoreductase, EC 1.5.1.12
   H2O + NAD + L-Glutamate5-semialdehyde ⇌ NADH + L-Glutamate + 2 H+  (cytosol)
   Genes: peg.3865

2. Proline dehydrogenase, EC 1.5.99.8
   FAD + L-Proline ⇌ FADH2 + 1-Pyrroline-5-carboxylate  (cytosol)
   Genes: peg.3865

3. trans-4-Hydroxy-L-proline:NAD+ oxidoreductase, EC 1.5.1.12
   FAD + trans-4-Hydroxy-L-proline ⇌ FADH2 + 3-Hydroxy-L-1-pyrroline-5-carboxylate  (cytosol)
   Genes: peg.3865